One subsystem of EMBL GEMs Lactobacillus amylolyticus L6, a genome-scale metabolic model of Lactobacillus amylolyticus L6: 4 reactions and 4 genes.
The model file names no subsystems; reactions are grouped by the subsystem or pathway that their identifiers have in BiGG, VMH, KEGG or MetaCyc, so a group may be only a fragment of its pathway.

1. Adenylate kinase (Inorganic triphosphate), EC 2.7.4.3
   AMP + Inorganic triphosphate <=> ADP + Diphosphate  (cytosol)
   Genes: WP_006351912.1

2. CMP deaminase, EC 3.5.4.12
   CMP + H+ + H2O => Ammonium + UMP  (cytosol)
   Genes: WP_080881090.1

3. CTP synthase  NH3, EC 6.3.4.2
   ATP + Ammonium + UTP => ADP + CTP + 2 H+ + Phosphate  (cytosol)
   Genes: WP_080881107.1

4. 5-Methylcytosine aminohydrolase, EC 3.5.4.1
   H+ + H2O + 5-Methylcytosine <=> Ammonium + Thymine  (cytosol)
   Genes: WP_006351863.1

Subsystem: Nucleotide Metabolism